One subsystem of SRR9206203.asm1 (Gibbons-Lab/2021_microbiome_course_data), a genome-scale metabolic model of an organism or community that the file does not name: 5 reactions and 3 genes.
The model file names no subsystems; reactions are grouped by the subsystem or pathway that their identifiers have in BiGG, VMH, KEGG or MetaCyc, so a group may be only a fragment of its pathway.

1. Nicotinate-mononucleotide adenylyltransferase, EC 6.3.5.1
   ATP + Deamino-NAD+ + L-Glutamine + H2O -> AMP + L-Glutamate + H+ + NAD+ + Diphosphate  (cytosol)
   Genes: k141_462_59

2. Nicotinamide ribonucleotide phosphohydrolase, EC 3.1.3.-, 3.1.3.5
   H2O + NMN -> Phosphate + N Ribosylnicotinamide  (cytosol)
   Genes: k141_472_111

3. Purine nucleoside phosphorylase, EC 2.4.2.1
   Phosphate + N Ribosylnicotinamide <-> H+ + Nicotinamide + Alpha-D-Ribose 1-phosphate  (cytosol)
   Genes: k141_558_11

4. Nucleotide phosphatase, EC 2.4.2.1
   H+ + Nicotinate + Alpha-D-Ribose 1-phosphate -> Nicotinate D-ribonucleoside + Phosphate  (cytosol)
   Genes: k141_558_11

5. 5'-nucleotidase, EC 3.1.3.-, 3.1.3.5
   H2O + Nicotinate D-ribonucleotide -> Nicotinate D-ribonucleoside + Phosphate  (cytosol)
   Genes: k141_472_111

Genes: k141_462_59, k141_472_111, k141_558_11

Subsystem: NAD Metabolism